Pentose and glucuronate interconversions in Pseudocoprococcus catus
Subsystem of 116085.174 (emmamglass/ProbioticsAndWomensHealth), a genome-scale metabolic model of Pseudocoprococcus catus. It holds 11 reactions and 14 genes.
The model file names no subsystems; reactions are grouped by the subsystem or pathway that their identifiers have in BiGG, VMH, KEGG or MetaCyc, so a group may be only a fragment of its pathway.
The model names genes by KEGG entries, such as cct:CC1_31970. These are probably homologs, not this organism's own genes.

- 2,5-Dioxopentanoate + H2O + NADP <-> NADPH + 2-Oxoglutarate + 2 H+ in the cytosol. 2,5-dioxopentanoate:NADP+ 5-oxidoreductase (EC 1.2.1.26, 1.2.1.3), encoded by cct:CC1_31970 or cct:CC1_34210.
- D-Lyxulose + ATP <-> ADP + H+ + D-Xylulose5-phosphate in the cytosol. Xylulokinase (EC 2.7.1.17), encoded by cct:CC1_27700 or cct:CC1_10230.
- L-ribulose-5-phosphate <-> D-Xylulose5-phosphate in the cytosol. L-ribulose-5-phosphate 4-epimerase (EC 5.1.3.4), encoded by cct:CC1_27660.
- alpha-L-Arabinose <-> L-Ribulose in the cytosol. L-Arabinose aldose-ketose-isomerase (EC 5.3.1.4), encoded by cct:CC1_27640.
- ATP + L-Ribulose <-> L-ribulose-5-phosphate + ADP + H+ in the cytosol. ATP:L-ribulose 5-phosphotransferase (EC 2.7.1.16), encoded by lpl:lp_3556.
- L-ribulose-5-phosphate <-> L-Xylulose 5-phosphate in the cytosol. Ribulose Phosphate 3 Epimerase (EC 5.-.-.-, 5.1.3.1, 5.1.3.22), encoded by lpav:PLANPX_3138.
- alpha-D-Ribulose + ATP <-> ADP + H+ + D-Ribulose5-phosphate in the cytosol. ATP:D-ribulose 5-phosphotransferase (EC 2.7.1.16), encoded by lpl:lp_3556.
- 2-Dehydro-3-deoxy-D-xylonate <-> Glycolaldehyde + Pyruvate in the cytosol. 2-Dehydro-3-Deoxy-D-Pentonate Glycolaldehyde-Lyase (Pyruvate-Forming) (EC 4.1.2.28), encoded by lrs:PX52LOC_00995.
- UTP + Glucose-1-phosphate <-> PPi + UDP-glucose in the cytosol. GALU (EC 2.7.7.9), encoded by hmr:Hipma_1119.
- D-Altronate -> H2O + 2-keto-3-deoxygluconate in the cytosol. D-Altronate Hydro-Lyase (2-Dehydro-3-Deoxy-D-Gluconate-Forming) (EC 4.2.1.7), encoded by capr:EQM14_03625 or capr:EQM14_03620.
- 2-keto-3-deoxygluconate + NAD <-> 2,5-Diketo-3-deoxy-D-gluconate + NADH + H+ in the cytosol. 2-Dehydro-3-deoxy-D-gluconate:NAD+ 5-oxidoreductase (EC 1.1.1.125, 1.1.1.127), encoded by cls:CXIVA_02440 or mhw:ACT01_02960.